A KEGG organism pathway
Organism: Secondary endosymbiont of Trabutina mannipara (Prokaryotes > Bacteria > Enterobacteria > unclassified mealybug symbionts)
Derived from the reference map by orthology, which does not show that the pathway is active here.
Only part of this genome's gene assignments is listed here.

## Genes
* rpoD (TRABTM_A_00280): RNA polymerase primary sigma factor [K03086]

This pathway is Flagellar assembly - Secondary endosymbiont of Trabutina mannipara.
KEGG pathway senm02040
Class: Cellular Processes > Cell motility
